699034.5.definedminimal (emmamglass/reconstructor): Drug metabolism - other enzymes
Organism: an organism or community that the file does not name
8 reactions and 14 genes.
The model file names no subsystems; reactions are grouped by the subsystem or pathway that their identifiers have in BiGG, VMH, KEGG or MetaCyc, so a group may be only a fragment of its pathway.
Identifiers like ial:IALB_0134 are KEGG genes, often of other species, which seem to stand in for this genome's matching genes.

- 5-Fluorouridine + ATP <-> 5-Fluorouridine monophosphate + ADP + H+ in the cytosol. ATP:5-fluorouridine 5'-phosphotransferase (EC 2.7.1.48), encoded by ial:IALB_0134 or cdc:CD196_0498.
- 5-Fluorodihydrouracil + H2O <-> 2-Fluoro-3-ureidopropionic acid + H+ in the cytosol. 5,6-dihydro-5-fluorouracil amidohydrolase (EC 3.5.2.2), encoded by cdf:CD630_31780 or cdc:CD196_1947.
- 6-Methylmercaptopurine + PRPP <-> 6-Methylthioinosine-5'-monophosphate + PPi + H+ in the cytosol. 6-Methylthiopurine 5'-Monophosphate Ribonucleotide:Diphosphate Phospho-D-Ribosyltransferase (EC 2.4.2.8), encoded by cdc:CD196_3045 or cdf:CD630_26910.
- Mercaptopurine + PRPP <-> 6-Thioinosine 5'-monophosphate + PPi + H+ in the cytosol. 6-Thioinosine 5'-Monophosphate:Diphosphate Phospho-D-Ribosyltransferase (EC 2.4.2.8), encoded by cdc:CD196_3045 or cdf:CD630_26910.
- 6-Thioinosine 5'-monophosphate + H2O + NAD <-> 6-Thioxanthine 5'-monophosphate + NADH + H+ in the cytosol. 6-thioinosine 5'-monophosphate:NAD+ oxidoreductase (EC 1.1.1.205), encoded by mka:MK1600 or mfs:MFS40622_0148 or nir:NSED_00660 or cdf:CD630_23350 or mru:mru_1208.
- H2O + ATP + L-Glutamine + 6-Thioxanthine 5'-monophosphate <-> 6-Thioguanosine monophosphate + PPi + AMP + L-Glutamate + 3 H+ in the cytosol. 6-Thioxanthine 5'-Monophosphate:L-Glutamine Amido-Ligase (Amp-Forming) (EC 6.3.5.2), encoded by cdc:CD196_0211.
- Thioguanine + PRPP <-> 6-Thioguanosine monophosphate + PPi + H+ in the cytosol. 6-Thioguanosine Monophosphate:Diphosphate Phospho-D-Ribosyltransferase (EC 2.4.2.8), encoded by cdc:CD196_3045 or cdf:CD630_26910.
- 5'-Deoxy-5-fluorocytidine + H2O + H+ <-> Doxifluridine + NH3 in the cytosol. 5'-deoxy-5-fluorocytidine aminohydrolase (EC 3.5.4.5), encoded by cdf:CD630_24380 or cdc:CD196_0730.